1977873.0 (lanl/friendlyNets): Benzoate degradation
Organism: Acinetobacter sp. ANC 3813
12 reactions and 32 genes.
The model file names no subsystems; reactions are grouped by the subsystem or pathway that their identifiers have in BiGG, VMH, KEGG or MetaCyc, so a group may be only a fragment of its pathway.

1. (S)-3-Hydroxybutanoyl-CoA:NADP+ oxidoreductase (rxn01452_c0), EC 1.1.1.157
   NADP + (S)-3-Hydroxybutyryl-CoA <-> NADPH + Acetoacetyl-CoA + H+  (cytosol)
   Genes: WP_086212258.1

2. 2-hydroxymuconate-semialdehyde formylhydrolase (rxn01896_c0), EC 3.7.1.9
   Formate + H+ + Oxopent-4-enoate <-> H2O + 2-Hydroxymuconic semialdehyde  (cytosol)
   Genes: WP_086214622.1 or WP_086212225.1

3. benzoate 1,2-dioxygenase (rxn03897_c0), EC 1.14.12.10
   Benzoate + NADH + O2 + H+ -> NAD + cis-1,2-dihydroxybenzoate  (cytosol)
   Genes: WP_086211670.1 or WP_086213693.1 or WP_086211672.1 or WP_086213692.1 or WP_086211671.1

4. (1R,6S)-1,6-dihydroxycyclohexa-2,4-diene-1-carboxylate:NAD+ oxidoreductase (decarboxylating) (rxn00584_c0), EC 1.3.1.25
   cis-1,2-dihydroxybenzoate + NAD -> NADH + CO2 + Catechol  (cytosol)
   Genes: WP_086211669.1

5. Catechol:oxygen 2,3-oxidoreductase(decyclizing) (rxn00587_c0), EC 1.13.11.2
   O2 + Catechol -> 2-Hydroxymuconic semialdehyde + H+  (cytosol)
   Genes: WP_086214623.1

6. Catechol:oxygen 1,2-oxidoreductase(decyclizing) (rxn00588_c0), EC 1.13.11.1
   O2 + Catechol -> 2 H+ + cis,cis-Muconate  (cytosol)
   Genes: WP_086211673.1 or WP_086212045.1

7. Protocatechuate:oxygen 3,4-oxidoreductase (decyclizing) (rxn01192_c0), EC 1.13.11.3
   O2 + Protocatechuate -> 3-Carboxy-cis,cis-muconate + 2 H+  (cytosol)
   Genes: WP_086211706.1 or WP_086211705.1

8. 2-Carboxy-2,5-dihydro-5-oxofuran-2-acetate lyase (decyclizing) (rxn02369_c0), EC 5.5.1.2
   4-Carboxymuconolactone <-> H+ + 3-Carboxy-cis,cis-muconate  (cytosol)
   Genes: WP_086211701.1

9. 4-Carboxymuconolactone carboxy-lyase (rxn02483_c0), EC 4.1.1.44
   4-Carboxymuconolactone + H+ -> CO2 + 3-oxoadipate-enol-lactone  (cytosol)
   Genes: WP_086211704.1 or WP_086212333.1

10. 4-Carboxymethylbut-3-en-4-olide enol-lactonohydrolase (rxn02144_c0), EC 3.1.1.24
   H2O + 3-oxoadipate-enol-lactone -> H+ + 3-Oxoadipate  (cytosol)
   Genes: WP_086213256.1 or WP_086212221.1 or WP_086211467.1 or WP_171265121.1 or WP_086213641.1

11. Succinyl-CoA:3-oxoadipate CoA-transferase (rxn02143_c0), EC 2.8.3.6
   3-Oxoadipate + 5 H+ + Succinyl-CoA <-> 3-Oxoadipyl-CoA + Succinate  (cytosol)
   Genes: WP_086211719.1 or WP_086214271.1 or WP_086211666.1 or WP_086211700.1 or WP_086211699.1 or WP_086211667.1 or WP_086214270.1 or WP_086211718.1 or WP_086211305.1 or WP_086211306.1

12. rxn03898 (rxn03898_c0), EC 1.14.12.10
   NADPH + O2 + H+ + Benzoate -> NADP + cis-1,2-dihydroxybenzoate  (cytosol)
   Genes: WP_086213693.1 or WP_086211672.1 or WP_086213692.1 or WP_086211671.1